A KEGG organism pathway
Organism: Spiroplasma helicoides (Prokaryotes > Bacteria > Mycoplasmatota > Spiroplasma)
Derived from the reference map by orthology, which does not show that the pathway is active here.

Reactions
- Acetaldehyde => Acetyl-CoA. Acetaldehyde + CoA + NAD+ <=> Acetyl-CoA + NADH + H+ (R00228, EC 1.2.1.10). Catalysed by acetaldehyde dehydrogenase / alcohol dehydrogenase: adhE (SHELI_v1c08310).
- 1-Hydroxymethylnaphthalene => 1-Naphthaldehyde. 1-Hydroxymethylnaphthalene + NAD+ <=> 1-Naphthaldehyde + NADH + H+ (R06917, EC 1.1.1.1). Catalysed by acetaldehyde dehydrogenase / alcohol dehydrogenase: adhE; alcohol dehydrogenase, propanol-preferring: adhP (SHELI_v1c08890).
- (2-Naphthyl)methanol => 2-Naphthaldehyde. (2-Naphthyl)methanol + NAD+ <=> 2-Naphthaldehyde + NADH + H+ (R06927, EC 1.1.1.1). Catalysed by acetaldehyde dehydrogenase / alcohol dehydrogenase: adhE; alcohol dehydrogenase, propanol-preferring: adhP.

The pathway described above: Degradation of aromatic compounds - Spiroplasma helicoides
KEGG pathway shj01220
Class: Pathway map
